One subsystem of Path2Models BMID000000141381, a genome-scale metabolic model of Archaeoglobus veneficus (strain DSM 11195 / SNP6): 2 reactions and 3 genes.
The model assigns no subsystems; reactions are grouped by the KEGG pathway of their KEGG reaction, so a group may be only a fragment of its pathway. Arrows are two-way because the pipeline did not curate directions.

1. Pyridoxal 5-phosphate synthase, EC 4.3.3.6
   H(+) + pyridoxal 5'-phosphate + 3 H2O + L-glutamate + phosphate <-> D-ribulose 5-phosphate(2-) + L-glutamine zwitterion + D-glyceraldehyde 3-phosphate  (intracellular)
   Genes: pdxT [Arcve_0513] or pdxS [Arcve_0514]

2. O-Phospho-4-hydroxy-L-threonine phospho-lyase (adding water), EC 4.2.3.1
   H2O + 4-(phosphonooxy)-L-threonine <-> 4-hydroxy-L-threonine + phosphate  (intracellular)
   Genes: thrC [Arcve_0083]

Genes: pdxT, pdxS, thrC

Subsystem: Vitamin B6 metabolism